# Metabolic pathways - Rhodococcus sp. PAMC28707 (part 2 of 2)
KEGG pathway rhpc01100
Organism: Rhodococcus sp. PAMC28707 (Prokaryotes > Bacteria > Actinomycetota > Rhodococcus)
Derived from the reference map by orthology, which does not show that the pathway is active here.
Only part of this genome's gene assignments is listed here.

Further reactions
  Phosphoribosyl-AMP <=> 5-(5-Phospho-D-ribosylaminoformimino)-1-(5-phosphoribosyl)-imidazole-4-carboxamide. Phosphoribosyl-AMP + H2O <=> 5-(5-Phospho-D-ribosylaminoformimino)-1-(5-phosphoribosyl)-imidazole-4-carboxamide (R04037, EC 3.5.4.19). Catalysed by phosphoribosyl-AMP cyclohydrolase: hisI (E5720_20110).
  N-(5'-Phospho-D-1'-ribulosylformimino)-5-amino-1-(5''-phospho-D-ribosyl)-4-imidazolecarboxamide <=> D-erythro-1-(Imidazol-4-yl)glycerol 3-phosphate. N-(5'-Phospho-D-1'-ribulosylformimino)-5-amino-1-(5''-phospho-D-ribosyl)-4-imidazolecarboxamide + L-Glutamine <=> D-erythro-1-(Imidazol-4-yl)glycerol 3-phosphate + 1-(5'-Phosphoribosyl)-5-amino-4-imidazolecarboxamide + L-Glutamate (R04558, EC 4.3.2.10). Catalysed by imidazole glycerol-phosphate synthase subunit HisF: hisF (E5720_20105).
  L-Histidinol <=> L-Histidinal. L-Histidinol + NAD+ <=> L-Histidinal + NADH + H+ (R03012, EC 1.1.1.23). Catalysed by histidinol dehydrogenase: hisD (E5720_20065).
  L-Histidinal <=> L-Histidine. L-Histidinal + H2O + NAD+ <=> L-Histidine + NADH + H+ (R01163, EC 1.1.1.23). Catalysed by histidinol dehydrogenase: hisD.
  5-Aminolevulinate <=> Porphobilinogen. 2 5-Aminolevulinate <=> Porphobilinogen + 2 H2O (R00036, EC 4.2.1.24). Catalysed by porphobilinogen synthase: hemB (E5720_13865).
  GTP <=> 2,5-Diamino-6-(5-phospho-D-ribosylamino)pyrimidin-4(3H)-one. GTP + 4 H2O <=> Formate + 2,5-Diamino-6-(5-phospho-D-ribosylamino)pyrimidin-4(3H)-one + 2 Orthophosphate (R00425, EC 3.5.4.25). Catalysed by 3,4-dihydroxy 2-butanone 4-phosphate synthase / GTP cyclohydrolase II: E5720_00645.
  D-Ribulose 5-phosphate <=> L-3,4-Dihydroxybutan-2-one 4-phosphate. D-Ribulose 5-phosphate <=> L-3,4-Dihydroxybutan-2-one 4-phosphate + Formate (R07281, EC 4.1.99.12). Catalysed by 3,4-dihydroxy 2-butanone 4-phosphate synthase / GTP cyclohydrolase II: E5720_00645.
  L-Aspartate 4-semialdehyde <=> (2S,4S)-4-Hydroxy-2,3,4,5-tetrahydrodipicolinate. L-Aspartate 4-semialdehyde + Pyruvate <=> (2S,4S)-4-Hydroxy-2,3,4,5-tetrahydrodipicolinate + H2O (R10147, EC 4.3.3.7). Catalysed by 4-hydroxy-tetrahydrodipicolinate synthase: dapA (E5720_01595).
  2,3,4,5-Tetrahydrodipicolinate <=> N-Succinyl-2-L-amino-6-oxoheptanedioate. Succinyl-CoA + 2,3,4,5-Tetrahydrodipicolinate + H2O <=> CoA + N-Succinyl-2-L-amino-6-oxoheptanedioate (R04365, EC 2.3.1.117). Catalysed by 2,3,4,5-tetrahydropyridine-2,6-dicarboxylate N-succinyltransferase: dapD (E5720_14905).
  L-Homocysteine <=> L-Methionine. 5-Methyltetrahydrofolate + L-Homocysteine <=> Tetrahydrofolate + L-Methionine (R00946, EC 2.1.1.13). Catalysed by 5-methyltetrahydrofolate--homocysteine methyltransferase: metH (E5720_00220).
  Cob(II)yrinate a,c diamide <=> Adenosyl cobyrinate a,c diamide. 2 ATP + 2 Cob(II)yrinate a,c diamide + [Reduced NADPH---hemoprotein reductase] <=> 2 Triphosphate + 2 Adenosyl cobyrinate a,c diamide + [Oxidized NADPH---hemoprotein reductase] (R12184, EC 2.5.1.17). Catalysed by cob(I)alamin adenosyltransferase: cobO (E5720_01980).
  5-Carboxy-2-pentenoyl-CoA <=> (3S)-3-Hydroxyadipyl-CoA. 5-Carboxy-2-pentenoyl-CoA + H2O <=> (3S)-3-Hydroxyadipyl-CoA (R06942, EC 4.2.1.17). Catalysed by enoyl-CoA hydratase: E5720_15590.
  3-Oxoadipyl-CoA <=> Succinyl-CoA. Succinyl-CoA + Acetyl-CoA <=> CoA + 3-Oxoadipyl-CoA (R00829, EC 2.3.1.16). Catalysed by acetyl-CoA acyltransferase: E5720_01135.
  (2S,3R)-3-Hydroxybutane-1,2,3-tricarboxylate <=> Succinate. (2S,3R)-3-Hydroxybutane-1,2,3-tricarboxylate <=> Pyruvate + Succinate (R00409, EC 4.1.3.30). Catalysed by isocitrate/methylisocitrate lyase: aceA (E5720_13540); methylisocitrate lyase: prpB (E5720_04760).
  ADP <=> dADP. dADP + Thioredoxin disulfide + H2O <=> Thioredoxin + ADP (R02017, EC 1.17.4.1). Catalysed by ribonucleoside-diphosphate reductase alpha chain: nrdE (E5720_02690).
  GDP <=> dGDP. dGDP + Thioredoxin disulfide + H2O <=> GDP + Thioredoxin (R02019, EC 1.17.4.1). Catalysed by ribonucleoside-diphosphate reductase alpha chain: nrdE.
  CDP <=> dCDP. dCDP + Thioredoxin disulfide + H2O <=> Thioredoxin + CDP (R02024, EC 1.17.4.1). Catalysed by ribonucleoside-diphosphate reductase alpha chain: nrdE.
  UDP <=> dUDP. dUDP + Thioredoxin disulfide + H2O <=> Thioredoxin + UDP (R02018, EC 1.17.4.1). Catalysed by ribonucleoside-diphosphate reductase alpha chain: nrdE.
  4-Methyl-2-oxopentanoate + Thiamin diphosphate <=> 3-Methyl-1-hydroxybutyl-ThPP + CO2 (R07601, EC 1.2.4.4). Catalysed by 2-oxoisovalerate dehydrogenase E1 component subunit alpha: pdhA (E5720_08700).
  3-Methyl-1-hydroxybutyl-ThPP + Enzyme N6-(lipoyl)lysine <=> [Dihydrolipoyllysine-residue (2-methylpropanoyl)transferase] S-(3-methylbutanoyl)dihydrolipoyllysine + Thiamin diphosphate (R07602, EC 1.2.4.4). Catalysed by 2-oxoisovalerate dehydrogenase E1 component subunit alpha: pdhA.
  Enzyme N6-(dihydrolipoyl)lysine <=> Enzyme N6-(lipoyl)lysine. Enzyme N6-(dihydrolipoyl)lysine + NAD+ <=> Enzyme N6-(lipoyl)lysine + NADH + H+ (R07618, EC 1.8.1.4). Catalysed by dihydrolipoyl dehydrogenase: lpdA.
  2-C-Methyl-D-erythritol 2,4-cyclodiphosphate <=> 1-Hydroxy-2-methyl-2-butenyl 4-diphosphate. 2-C-Methyl-D-erythritol 2,4-cyclodiphosphate + 2 Reduced ferredoxin <=> 1-Hydroxy-2-methyl-2-butenyl 4-diphosphate + H2O + 2 Oxidized ferredoxin (R08689, EC 1.17.7.1). Catalysed by (E)-4-hydroxy-3-methylbut-2-enyl-diphosphate synthase: ispG (E5720_02055).
  2-C-Methyl-D-erythritol 2,4-cyclodiphosphate <=> 1-Hydroxy-2-methyl-2-butenyl 4-diphosphate. 1-Hydroxy-2-methyl-2-butenyl 4-diphosphate + H2O + Oxidized flavodoxin <=> 2-C-Methyl-D-erythritol 2,4-cyclodiphosphate + Reduced flavodoxin (R10859, EC 1.17.7.3). Catalysed by (E)-4-hydroxy-3-methylbut-2-enyl-diphosphate synthase: ispG.
  Pyruvate <=> L-Alanine. L-Alanine + 2-Oxoglutarate <=> Pyruvate + L-Glutamate (R00258, EC 2.6.1.2). Catalysed by alanine-synthesizing transaminase: E5720_07245.
  N-Acetyl-L-glutamate <=> N-Acetyl-L-glutamate 5-phosphate. ATP + N-Acetyl-L-glutamate <=> ADP + N-Acetyl-L-glutamate 5-phosphate (R02649, EC 2.7.2.8). Catalysed by acetylglutamate kinase: argB (E5720_20425).
  3-Methyl-2-oxobutanoic acid <=> 2-Dehydropantoate. 5,10-Methylenetetrahydrofolate + 3-Methyl-2-oxobutanoic acid + H2O <=> Tetrahydrofolate + 2-Dehydropantoate (R01226, EC 2.1.2.11). Catalysed by 3-methyl-2-oxobutanoate hydroxymethyltransferase: panB (E5720_19345).
  Pantetheine 4'-phosphate <=> Dephospho-CoA. ATP + Pantetheine 4'-phosphate <=> Diphosphate + Dephospho-CoA (R03035, EC 2.7.7.3). Catalysed by pantetheine-phosphate adenylyltransferase: coaD (E5720_02295).
  5-O-(1-Carboxyvinyl)-3-phosphoshikimate <=> Chorismate. 5-O-(1-Carboxyvinyl)-3-phosphoshikimate <=> Chorismate + Orthophosphate (R01714, EC 4.2.3.5). Catalysed by chorismate synthase: aroC (E5720_00785).
  Thiamin monophosphate <=> Thiamine. Thiamin monophosphate + H2O <=> Thiamine + Orthophosphate (R02135, EC 3.1.3.100). Catalysed by ribosome biogenesis GTPase / thiamine phosphate phosphatase: rsgA (E5720_03115).
  Isocitrate <=> Glyoxylate. Isocitrate <=> Succinate + Glyoxylate (R00479, EC 4.1.3.1). Catalysed by isocitrate/methylisocitrate lyase: aceA.
  Dethiobiotin <=> Biotin. Dethiobiotin + Sulfur donor + 2 S-Adenosyl-L-methionine + 2 e- + 2 H+ <=> Biotin + 2 L-Methionine + 2 5'-Deoxyadenosine (R01078, EC 2.8.1.6). Catalysed by biotin synthase: bioB (E5720_19895).
  D-Glucose 1-phosphate <=> ADP-glucose. ATP + D-Glucose 1-phosphate <=> Diphosphate + ADP-glucose (R00948, EC 2.7.7.27). Catalysed by glucose-1-phosphate adenylyltransferase: glgC (E5720_14980).
  Starch <=> Maltodextrin. Starch + n H2O <=> (n+1) Maltodextrin (R11261, EC 3.2.1.68). Catalysed by isoamylase: glgX (E5720_19865).
  Iminoaspartate <=> Quinolinate. Quinolinate + 2 H2O + Orthophosphate <=> Iminoaspartate + Glycerone phosphate (R04292, EC 2.5.1.72). Catalysed by quinolinate synthase: nadA (E5720_19915).
  L-Aspartate <=> beta-Alanine. L-Aspartate <=> beta-Alanine + CO2 (R00489, EC 4.1.1.15). Catalysed by glutamate decarboxylase: E5720_11385.
  3-Oxopropanoate <=> Acetyl-CoA. 3-Oxopropanoate + CoA + NAD+ <=> Acetyl-CoA + CO2 + NADH + H+ (R00705, EC 1.2.1.18, 1.2.1.27). Catalysed by malonate-semialdehyde dehydrogenase (acetylating) / methylmalonate-semialdehyde dehydrogenase: E5720_10790, E5720_15570.
  3-Oxopropanoate <=> Acetyl-CoA. 3-Oxopropanoate + CoA + NADP+ <=> Acetyl-CoA + CO2 + NADPH + H+ (R00706, EC 1.2.1.18). Catalysed by malonate-semialdehyde dehydrogenase (acetylating) / methylmalonate-semialdehyde dehydrogenase: E5720_10790, E5720_15570.
  dTDP-glucose <=> dTDP-4-oxo-6-deoxy-D-glucose. dTDP-glucose <=> dTDP-4-oxo-6-deoxy-D-glucose + H2O (R06513, EC 4.2.1.46). Catalysed by dTDP-glucose 4,6-dehydratase: rfbB (E5720_09410).
  Decaprenol phosphate + UDP-N-acetyl-D-glucosamine <=> GlcNAc-pyrophosphoryldecaprenol. UDP-N-acetyl-D-glucosamine + Decaprenol phosphate <=> UMP + GlcNAc-pyrophosphoryldecaprenol (R12075, EC 2.7.8.35). Catalysed by UDP-GlcNAc:undecaprenyl-phosphate/decaprenyl-phosphate GlcNAc-1-phosphate transferase: E5720_15720.
  GDP-mannose <=> GDP-4-dehydro-6-deoxy-D-mannose. GDP-mannose <=> GDP-4-dehydro-6-deoxy-D-mannose + H2O (R00888, EC 4.2.1.47). Catalysed by GDPmannose 4,6-dehydratase: gmd (E5720_07645).
  Xanthosine 5'-phosphate <=> GMP. ATP + Xanthosine 5'-phosphate + Ammonia <=> AMP + Diphosphate + GMP (R01230, EC 6.3.5.2). Catalysed by GMP synthase (glutamine-hydrolysing): guaA (E5720_03780).
  Xanthosine 5'-phosphate <=> GMP. ATP + Xanthosine 5'-phosphate + L-Glutamine + H2O <=> AMP + Diphosphate + GMP + L-Glutamate (R01231, EC 6.3.5.2). Catalysed by GMP synthase (glutamine-hydrolysing): guaA.
  (R)-2-Methylmalate <=> 2-Methylmaleate. (R)-2-Methylmalate <=> 2-Methylmaleate + H2O (R03896, EC 4.2.1.35). Catalysed by 3-isopropylmalate/(R)-2-methylmalate dehydratase large subunit: leuC; 3-isopropylmalate/(R)-2-methylmalate dehydratase small subunit: leuD.
  2-Methylmaleate <=> D-erythro-3-Methylmalate. 2-Methylmaleate + H2O <=> D-erythro-3-Methylmalate (R03898, EC 4.2.1.35). Catalysed by 3-isopropylmalate/(R)-2-methylmalate dehydratase large subunit: leuC; 3-isopropylmalate/(R)-2-methylmalate dehydratase small subunit: leuD.
  L-Glutamate <=> 4-Aminobutanoate. L-Glutamate <=> 4-Aminobutanoate + CO2 (R00261, EC 4.1.1.15). Catalysed by glutamate decarboxylase: E5720_11385.
  Ubiquinone + NADH + H+ => Ubiquinol + NAD+. Ubiquinone + NADH + H+ + 4 H+ <=> Ubiquinol + NAD+ + 4 H+ (R11945, EC 7.1.1.2). Catalysed by NADH-quinone oxidoreductase subunit F: nuoF (E5720_01725); NADH-quinone oxidoreductase subunit H: nuoH (E5720_01735); NADH-quinone oxidoreductase subunit I: nuoI (E5720_01740); NADH-quinone oxidoreductase subunit K: nuoK (E5720_01750).
  D-Ribose 5-phosphate + D-Glyceraldehyde 3-phosphate + L-Glutamine <=> Pyridoxal phosphate. D-Ribose 5-phosphate + D-Glyceraldehyde 3-phosphate + L-Glutamine <=> Pyridoxal phosphate + L-Glutamate + 3 H2O + Orthophosphate (R10089, EC 4.3.3.6). Catalysed by pyridoxal 5'-phosphate synthase pdxS subunit: pdxS (E5720_00945).
  2-Oxoadipate <=> Glutaryl-CoA. 2-Oxoadipate + CoA + NAD+ <=> Glutaryl-CoA + CO2 + NADH + H+ (R01933, EC 1.2.1.-). Catalysed by dihydrolipoyl dehydrogenase: lpdA.
  Propanoyl-CoA <=> 2-Methylacetoacetyl-CoA. Propanoyl-CoA + Acetyl-CoA <=> CoA + 2-Methylacetoacetyl-CoA (R00927, EC 2.3.1.16). Catalysed by acetyl-CoA acyltransferase: E5720_01135.
  L-Glutamate <=> L-Glutamine. L-Glutamine + H2O <=> L-Glutamate + Ammonia (R00256, EC 3.5.1.2, 6.3.5.5). Catalysed by glutaminase: glsA (E5720_01165); carbamoyl-phosphate synthase large subunit: carB; phosphoribosylformylglycinamidine synthase subunit PurQ / glutaminase: purQ.
  2-Oxoglutarate <=> L-Glutamate. 2 L-Glutamate + NADP+ <=> L-Glutamine + 2-Oxoglutarate + NADPH + H+ (R00114, EC 1.4.1.13). Catalysed by glutamate synthase (NADPH) large chain: gltB.
  Acetaldehyde <=> Acetate. Acetaldehyde + NADP+ + H2O <=> Acetate + NADPH + H+ (R00711, EC 1.2.1.-). Catalysed by aldehyde dehydrogenase: E5720_04335.
  Pyruvate <=> Acetyl-CoA. Pyruvate + CoA + NAD+ <=> Acetyl-CoA + CO2 + NADH + H+ (R00209, EC 1.2.1.104). Catalysed by pyruvate dehydrogenase E1 component: aceE (E5720_19205); dihydrolipoyl dehydrogenase: lpdA.
  3-Sulfino-L-alanine <=> Hypotaurine. 3-Sulfino-L-alanine <=> Hypotaurine + CO2 (R02466, EC 4.1.1.15). Catalysed by glutamate decarboxylase: E5720_11385.
  Taurine <=> L-Cysteate. L-Cysteate <=> Taurine + CO2 (R01682, EC 4.1.1.15). Catalysed by glutamate decarboxylase: E5720_11385.
  Phosphoenolpyruvate <=> Pyruvate. Nucleoside triphosphate + Pyruvate <=> NDP + Phosphoenolpyruvate (R02320, EC 2.7.1.40). Catalysed by pyruvate kinase: pyk.
  2-Oxoglutarate <=> Succinyl-CoA. 2-Oxoglutarate + CoA + NAD+ <=> Succinyl-CoA + CO2 + NADH + H+ (R08549, EC 1.2.1.105). Catalysed by dihydrolipoyl dehydrogenase: lpdA.
  D-Glutamate <=> D-Glutamine. D-Glutamine + H2O <=> D-Glutamate + Ammonia (R01579, EC 3.5.1.2). Catalysed by glutaminase: glsA; phosphoribosylformylglycinamidine synthase subunit PurQ / glutaminase: purQ.
  2-Methylprop-2-enoyl-CoA <=> (S)-3-Hydroxyisobutyryl-CoA. 2-Methylprop-2-enoyl-CoA + H2O <=> (S)-3-Hydroxyisobutyryl-CoA (R04224, EC 4.2.1.17). Catalysed by enoyl-CoA hydratase: E5720_15590.
  (S)-3-Hydroxyisobutyrate <=> (S)-Methylmalonate semialdehyde. (S)-3-Hydroxyisobutyrate + NAD+ <=> (S)-Methylmalonate semialdehyde + NADH + H+ (R05066, EC 1.1.1.31). Catalysed by 3-hydroxyisobutyrate dehydrogenase: mmsB (E5720_15585).
  (S)-Methylmalonate semialdehyde <=> Propanoyl-CoA. (S)-Methylmalonate semialdehyde + CoA + NAD+ <=> Propanoyl-CoA + CO2 + NADH + H+ (R00935, EC 1.2.1.27). Catalysed by malonate-semialdehyde dehydrogenase (acetylating) / methylmalonate-semialdehyde dehydrogenase: E5720_10790, E5720_15570.
  Itaconate <=> Itaconyl-CoA. ATP + Itaconate + CoA <=> ADP + Orthophosphate + Itaconyl-CoA (R02404, EC 6.2.1.5). Catalysed by succinyl-CoA synthetase alpha subunit: sucD; succinyl-CoA synthetase beta subunit: sucC.
  2-Deoxy-5-keto-D-gluconic acid 6-phosphate <=> 2-Deoxy-5-keto-D-gluconic acid. 2-Deoxy-5-keto-D-gluconic acid + ATP <=> 2-Deoxy-5-keto-D-gluconic acid 6-phosphate + ADP (R05661, EC 2.7.1.92). Catalysed by 5-dehydro-2-deoxygluconokinase: iolC (E5720_03595).
  GDP <=> GTP. GTP + Pyruvate <=> GDP + Phosphoenolpyruvate (R00430, EC 2.7.1.40). Catalysed by pyruvate kinase: pyk.
  Guanine <=> GMP. GMP + Diphosphate <=> Guanine + 5-Phospho-alpha-D-ribose 1-diphosphate (R01229, EC 2.4.2.8). Catalysed by hypoxanthine phosphoribosyltransferase: hpt (E5720_12350).
  Xanthine <=> Xanthosine 5'-phosphate. Xanthosine 5'-phosphate + Diphosphate <=> Xanthine + 5-Phospho-alpha-D-ribose 1-diphosphate (R02142, EC 2.4.2.8). Catalysed by hypoxanthine phosphoribosyltransferase: hpt.
  dGTP <=> dGMP. dGTP + H2O <=> dGMP + Diphosphate (R01855, EC 3.6.1.-). Catalysed by XTP/dITP diphosphohydrolase: rdgB (E5720_17360).
  Tetrahydrofolate <=> 10-Formyltetrahydrofolate. 10-Formyltetrahydrofolate + H2O <=> Formate + Tetrahydrofolate (R00944, EC 3.5.1.10). Catalysed by formyltetrahydrofolate deformylase: purU (E5720_13615).
  dATP <=> dADP. dATP + Pyruvate <=> dADP + Phosphoenolpyruvate (R01138, EC 2.7.1.40). Catalysed by pyruvate kinase: pyk.
  Cob(I)yrinate a,c diamide <=> Adenosyl cobyrinate a,c diamide. Cob(I)yrinate a,c diamide + ATP <=> Adenosyl cobyrinate a,c diamide + Triphosphate (R05220, EC 2.5.1.17). Catalysed by cob(I)alamin adenosyltransferase: cobO.
  IMP <=> Hypoxanthine. IMP + Diphosphate <=> Hypoxanthine + 5-Phospho-alpha-D-ribose 1-diphosphate (R01132, EC 2.4.2.8). Catalysed by hypoxanthine phosphoribosyltransferase: hpt.
  3-Methyl-2-oxobutanoic acid <=> L-Valine. L-Valine + Pyruvate <=> 3-Methyl-2-oxobutanoic acid + L-Alanine (R01215, EC 2.6.1.66). Catalysed by alanine-synthesizing transaminase: E5720_07245.
  3-Methyl-2-oxobutanoic acid <=> [Dihydrolipoyllysine-residue (2-methylpropanoyl)transferase] S-(2-methylpropanoyl)dihydrolipoyllysine. 3-Methyl-2-oxobutanoic acid + Enzyme N6-(lipoyl)lysine <=> [Dihydrolipoyllysine-residue (2-methylpropanoyl)transferase] S-(2-methylpropanoyl)dihydrolipoyllysine + CO2 (R01701, EC 1.2.4.4). Catalysed by 2-oxoisovalerate dehydrogenase E1 component subunit alpha: pdhA.
  2-Oxobutanoate <=> 2-(alpha-Hydroxypropyl)thiamine diphosphate. 2-Oxobutanoate + Thiamin diphosphate <=> 2-(alpha-Hydroxypropyl)thiamine diphosphate + CO2 (R10996, EC 1.2.4.4). Catalysed by 2-oxoisovalerate dehydrogenase E1 component subunit alpha: pdhA.
  2-(alpha-Hydroxypropyl)thiamine diphosphate <=> Enzyme N6-(S-propyldihydrolipoyl)lysine. 2-(alpha-Hydroxypropyl)thiamine diphosphate + Enzyme N6-(lipoyl)lysine <=> Enzyme N6-(S-propyldihydrolipoyl)lysine + Thiamin diphosphate (R10997, EC 1.2.4.4). Catalysed by 2-oxoisovalerate dehydrogenase E1 component subunit alpha: pdhA.
  (S)-3-Methyl-2-oxopentanoic acid <=> [Dihydrolipoyllysine-residue (2-methylpropanoyl)transferase] S-(2-methylbutanoyl)dihydrolipoyllysine. (S)-3-Methyl-2-oxopentanoic acid + Enzyme N6-(lipoyl)lysine <=> [Dihydrolipoyllysine-residue (2-methylpropanoyl)transferase] S-(2-methylbutanoyl)dihydrolipoyllysine + CO2 (R04225, EC 1.2.4.4). Catalysed by 2-oxoisovalerate dehydrogenase E1 component subunit alpha: pdhA.
  D-Fructose 1-phosphate <=> Glycerone phosphate. D-Fructose 1-phosphate <=> Glycerone phosphate + D-Glyceraldehyde (R02568, EC 4.1.2.13). Catalysed by fructose-bisphosphate aldolase, class II: fbaA.
  UMP <=> Uracil. UMP + Diphosphate <=> Uracil + 5-Phospho-alpha-D-ribose 1-diphosphate (R00966, EC 2.4.2.9). Catalysed by pyrimidine operon attenuation protein / uracil phosphoribosyltransferase: pyrR (E5720_00750).
  Thiamin diphosphate <=> Thiamin monophosphate. Thiamin diphosphate + H2O <=> Thiamin monophosphate + Orthophosphate (R00615, EC 3.6.1.-). Catalysed by ribosome biogenesis GTPase / thiamine phosphate phosphatase: rsgA.
  dGDP <=> dGTP. dGTP + Pyruvate <=> dGDP + Phosphoenolpyruvate (R01858, EC 2.7.1.40). Catalysed by pyruvate kinase: pyk.
  Links Enzyme N6-(lipoyl)lysine + 4-Methyl-2-oxopentanoate and [Dihydrolipoyllysine-residue (2-methylpropanoyl)transferase] S-(3-methylbutanoyl)dihydrolipoyllysine. 4-Methyl-2-oxopentanoate + Enzyme N6-(lipoyl)lysine <=> [Dihydrolipoyllysine-residue (2-methylpropanoyl)transferase] S-(3-methylbutanoyl)dihydrolipoyllysine + CO2 (R01702, EC 1.2.4.4). Catalysed by 2-oxoisovalerate dehydrogenase E1 component subunit alpha: pdhA.
  L-Citrulline <=> L-Arginine. L-Arginine + H2O <=> L-Citrulline + Ammonia (R00552, EC 3.5.3.6). Catalysed by arginine deiminase: E5720_05070.
  3-Oxopimeloyl-CoA <=> Glutaryl-CoA. 3-Oxopimeloyl-CoA + CoA <=> Glutaryl-CoA + Acetyl-CoA (R05586, EC 2.3.1.16). Catalysed by acetyl-CoA acyltransferase: E5720_01135.
  ADP-glucose <=> alpha-Maltose 1-phosphate. ADP-glucose + D-Glucose 1-phosphate <=> ADP + alpha-Maltose 1-phosphate (R11530, EC 2.4.1.342). Catalysed by alpha-maltose-1-phosphate synthase: glgA (E5720_14975).
  Propanoate <=> Propanoyl-CoA. ATP + Propanoate + CoA <=> AMP + Diphosphate + Propanoyl-CoA (R00925, EC 6.2.1.17). Catalysed by propionyl-CoA synthetase: prpE (E5720_05880).
  N-Methylhydantoin <=> N-Carbamoylsarcosine. ATP + N-Methylhydantoin + 2 H2O <=> ADP + Orthophosphate + N-Carbamoylsarcosine (R03187, EC 3.5.2.14). Catalysed by N-methylhydantoinase A: E5720_16825.
  D-Ornithine <=> D-Arginine. D-Arginine + H2O <=> D-Ornithine + Urea (R02458, EC 3.5.3.10). Catalysed by guanidinobutyrase / D-arginase: speB (E5720_04520).
  L-Asparagine <=> L-Aspartate. ATP + L-Aspartate + L-Glutamine + H2O <=> AMP + Diphosphate + L-Asparagine + L-Glutamate (R00578, EC 6.3.5.4). Catalysed by asparagine synthase (glutamine-hydrolysing): asnB (E5720_19475).
  ITP <=> IMP. ITP + H2O <=> IMP + Diphosphate (R00720, EC 3.6.1.66). Catalysed by XTP/dITP diphosphohydrolase: rdgB.
  Cob(I)alamin <=> Cobamide coenzyme. ATP + Cob(I)alamin <=> Triphosphate + Cobamide coenzyme (R01492, EC 2.5.1.17). Catalysed by cob(I)alamin adenosyltransferase: cobO.
  XTP <=> Xanthosine 5'-phosphate. XTP + H2O <=> Xanthosine 5'-phosphate + Diphosphate (R02720, EC 3.6.1.66). Catalysed by XTP/dITP diphosphohydrolase: rdgB.
  Carbamate <=> Carbamoyl phosphate. ATP + Carbamate <=> ADP + Carbamoyl phosphate (R01395, EC 6.3.5.5). Catalysed by carbamoyl-phosphate synthase large subunit: carB.
  L-Selenocysteine <=> L-Alanine + Hydrogen selenide. L-Selenocysteine + Reduced acceptor <=> Hydrogen selenide + L-Alanine + Acceptor (R03599, EC 4.4.1.16). Catalysed by cysteine desulfurase / selenocysteine lyase: E5720_00510.
  Glutaminyl-tRNA <=> L-Glutamyl-tRNA(Gln). Glutaminyl-tRNA + L-Glutamate + Orthophosphate + ADP <=> L-Glutamyl-tRNA(Gln) + L-Glutamine + ATP + H2O (R03905, EC 6.3.5.7). Catalysed by aspartyl-tRNA(Asn)/glutamyl-tRNA(Gln) amidotransferase subunit B: gatB (E5720_02510).
  3-Hydroxyisovaleryl-CoA <=> 3-Methylcrotonyl-CoA. 3-Hydroxyisovaleryl-CoA <=> 3-Methylcrotonyl-CoA + H2O (R04137, EC 4.2.1.17). Catalysed by enoyl-CoA hydratase: E5720_15590.
  (2S,3S)-3-Hydroxy-2-methylbutanoyl-CoA <=> 2-Methylbut-2-enoyl-CoA. (2S,3S)-3-Hydroxy-2-methylbutanoyl-CoA <=> 2-Methylbut-2-enoyl-CoA + H2O (R04204, EC 4.2.1.17). Catalysed by enoyl-CoA hydratase: E5720_15590.
  Selenohomocysteine <=> L-Selenomethionine. Selenohomocysteine + 5-Methyltetrahydropteroyltri-L-glutamate <=> L-Selenomethionine + Tetrahydropteroyltri-L-glutamate (R09365, EC 2.1.1.13). Catalysed by 5-methyltetrahydrofolate--homocysteine methyltransferase: metH.

Other genes on the map
  atpD (E5720_15765): F-type H+/Na+-transporting ATPase subunit beta [K02112; EC 7.1.2.2, 7.2.2.1]
  ctaD (E5720_02670): cytochrome c oxidase subunit I [K02274; EC 7.1.1.9]
  ctaD (E5720_03700): cytochrome c oxidase subunit I [K02274; EC 7.1.1.9]

Modules complete in this genome
  De novo purine biosynthesis, PRPP + glutamine => IMP (M00048)
  NADH:quinone oxidoreductase, prokaryotes (M00144)
  Citrate cycle, first carbon oxidation, oxaloacetate => 2-oxoglutarate (M00010)
  Cytochrome c oxidase, prokaryotes (M00155)
  Isoleucine biosynthesis, threonine => 2-oxobutanoate => isoleucine (M00570)
  F-type ATPase, prokaryotes and chloroplasts (M00157)
  Glycogen biosynthesis, glucose-1P => glycogen/starch (M00854)
  Lipoic acid biosynthesis, plants and bacteria, octanoyl-ACP => dihydrolipoyl-E2/H (M00881)
